Gut microbiome atlas model msp_0649: Glycerolipid metabolism
Organism: Acidaminococcus sp. Marseille-P4266 (metagenomic species pangenome msp_0649)
11 reactions.
The model file names no subsystems; reactions are grouped by the subsystem or pathway that their identifiers have in BiGG, VMH, KEGG or MetaCyc, so a group may be only a fragment of its pathway.

- NADH + H+ + Glycerone → NAD + Glycerol in the cytosol. Glycerol:NAD+ oxidoreductase (EC 1.1.1.6), no gene assigned.
- NADH + H+ + D-Glyceraldehyde → NAD + Glycerol in the cytosol. Glycerol:NAD+ oxidoreductase (EC 1.1.1.1, 1.1.1.2, 1.1.1.21, 1.1.1.72), no gene assigned.
- NADPH + H+ + D-Glyceraldehyde → NADP + Glycerol in the cytosol. Glycerol:NADP+ oxidoreductase (EC 1.1.1.1, 1.1.1.2, 1.1.1.21, 1.1.1.72), no gene assigned.
- H2O + NAD + D-Glyceraldehyde → NADH + 2 H+ + Glycerate in the cytosol. D-Glyceraldehyde:NAD+ oxidoreductase (EC 1.2.1.3), no gene assigned.
- NADH + H+ + 3-Hydroxypropanal → NAD + 1,3-Propanediol in the cytosol. propane-1,3-diol:NAD+ 1-oxidoreductase (EC 1.1.1.202), no gene assigned.
- Glycerol-3-phosphate + Acyl-CoA → CoA + 1-Acyl-sn-glycerol 3-phosphate in the cytosol. acyl-CoA:sn-glycerol-3-phosphate 1-O-acyltransferase (EC 2.3.1.15), no gene assigned.
- 1-Acyl-sn-glycerol 3-phosphate + Acyl-CoA → CoA + 1,2-diacyl-sn-glycerol 3-phosphate in the cytosol. 1-acylglycerol-3-phosphate O-acyltransferase (EC 2.3.1.51), no gene assigned.
- ATP + 1,2-Diacyl-sn-glycerol → ADP + 1,2-diacyl-sn-glycerol 3-phosphate in the cytosol. ATP:1,2-diacylglycerol 3-phosphotransferase (EC 2.7.1.107), no gene assigned.
- H2O + 1,2-Diacyl-sn-glycerol → Carboxylic acid + H+ + Glyceride in the cytosol. 1,2-Diacyl-sn-glycerol acylhydrolase (EC 3.1.1.3, 3.1.1.79), no gene assigned.
- UDP-glucose + 1,2-Diacyl-sn-glycerol ⇌ UDP + Glcbeta1->3acyl2Gro in the cytosol. UDPglucose:1,2-diacylglycerol 3-D-glucosyltransferase (EC 2.4.1.157), no gene assigned.
- H2O + DGDG → Galactose + MGDG in the cytosol. Digalactosyl-diacylglycerol galactohydrolase (EC 3.2.1.22), no gene assigned.